Cysteine Metabolism in an organism or community that the file does not name
Subsystem of WT_bin_22_pep (JianfengLiu1/Biohydrogen_GEMs_iMeta), a genome-scale metabolic model of an organism or community that the file does not name. It holds 18 reactions and 15 genes.
The model file names no subsystems; reactions are grouped by the subsystem or pathway that their identifiers have in BiGG, VMH, KEGG or MetaCyc, so a group may be only a fragment of its pathway.

reaction | equation | compartment | EC | gene rule | PMID
3SALATAi: 3-sulfino-alanine transaminase (irreversible) | 3-Sulfino-L-alanine + 2-Oxoglutarate + H+ ⇌ 3-Sulfinopyruvate + L-Glutamate | cytosol | 2.6.1.1 | - | -
AMPTASECG: Alanyl aminopeptidase (cys-gly) | Cys Gly + H2O → L-Cysteine + Glycine | cytosol | 3.4.11.1, 3.4.11.2, 3.4.11.23, 3.4.13.-, 3.4.13.18 | WT_bin_22_GM000318 or WT_bin_22_GM000511 or WT_bin_22_GM000664 or WT_bin_22_GM000976 or WT_bin_22_GM001269 | -
CYSDS: Cysteine Desulfhydrase | L-Cysteine + H2O → Hydrogen sulfide + Ammonium + Pyruvate | cytosol | 4.4.1.1, 4.4.1.28, 4.4.1.8 | WT_bin_22_GM000900 | -
CYSS: Cysteine synthase | O-Acetyl-L-serine + Hydrogen sulfide → Acetate + L-Cysteine + H+ | cytosol | 2.5.1.47, 2.5.1.65 | WT_bin_22_GM001272 | -
CYSDSF: Cysteine desulfurase | L-Cysteine ⇌ L-Alanine + Sulfur | cytosol | - | WT_bin_22_GM000318 | -
CYSTA: Cysteine transaminase | 2-Oxoglutarate + L-Cysteine → L-Glutamate + Mercaptopyruvate | cytosol | 2.6.1.1, 2.6.1.3 | WT_bin_22_GM000314 | -
CYSS_2: Cysteine synthase | O-Acetyl-L-serine + Hydrogen sulfide → Acetate + L-Cysteine + H+ | cytosol | 2.5.1.47, 2.5.1.65 | WT_bin_22_GM001272 | -
ASPA2 | 3-Sulfino-L-alanine + 2-Oxoglutarate + H+ → 3-Sulfinopyruvate + L-Glutamate | cytosol | - | WT_bin_22_GM000314 | -
SADT2: Sulfate adenyltransferase | ATP + GTP + H2O + Sulfate → Adenosine 5'-phosphosulfate + GDP + Phosphate + Diphosphate | cytosol | 2.7.7.4 | WT_bin_22_GM000820 | -
ADSK: Adenylyl-sulfate kinase | Adenosine 5'-phosphosulfate + ATP → ADP + H+ + 3'-Phosphoadenylyl sulfate | cytosol | 2.7.1.25 | WT_bin_22_GM000820 and WT_bin_22_GM000821 | -
PAPSR: Phosphoadenylyl-sulfate reductase (thioredoxin) | 3'-Phosphoadenylyl sulfate + Reduced thioredoxin → 2 H+ + Adenosine 3',5'-bisphosphate + Sulfite + Oxidized thioredoxin | cytosol | 1.8.4.8 | WT_bin_22_GM000530 or WT_bin_22_GM001192 | -
BPNT: 3',5'-bisphosphate nucleotidase | H2O + Adenosine 3',5'-bisphosphate → AMP + Phosphate | cytosol | 3.1.3.7, 3.1.3.97 | WT_bin_22_GM000489 | -
SULR: Sulfite reductase (NADPH2) | 5 H+ + 3 NADPH + Sulfite → 3 H2O + Hydrogen sulfide + 3 NADP+ | cytosol | 1.8.1.2 | WT_bin_22_GM000225 | -
PAPSR2: Phosphoadenylyl-sulfate reductase (glutaredoxin) | Glutaredoxin (reduced) + 3'-Phosphoadenylyl sulfate → Glutaredoxin (oxidized) + 2 H+ + Adenosine 3',5'-bisphosphate + Sulfite | cytosol | 1.8.4.8 | WT_bin_22_GM000728 | -
SERAT: Serine O-acetyltransferase | Acetyl-CoA + L-Serine ⇌ O-Acetyl-L-serine + CoA | cytosol | 2.3.1.30 | - | -
AHSERL4: Cysteine synthase  Thiosulfate | O-Acetyl-L-serine + Reduced thioredoxin + Thiosulfate → Acetate + L-Cysteine + H+ + Sulfite + Oxidized thioredoxin | cytosol | 2.5.1.47, 2.5.1.49, 4.2.99.8 | WT_bin_22_GM001272 | -
SLCYSS: O-acetyl-L-serine sulfhydrylase | O-Acetyl-L-serine + Thiosulfate → Acetate + S-Sulfo-L-cysteine | cytosol | 2.5.1.47 | WT_bin_22_GM001272 | -
SCYSSL: S-sulfo-L-cysteine sulfite lyase | 2 Reduced glutathione + S-Sulfo-L-cysteine → L-Cysteine + Oxidized glutathione + H+ + Sulfite | cytosol | - | - | -

Genes: WT_bin_22_GM000820, WT_bin_22_GM000821, WT_bin_22_GM001272, WT_bin_22_GM000318, WT_bin_22_GM000511, WT_bin_22_GM000664, WT_bin_22_GM000976, WT_bin_22_GM001269, WT_bin_22_GM000314, WT_bin_22_GM000489, WT_bin_22_GM000900, WT_bin_22_GM000530, WT_bin_22_GM001192, WT_bin_22_GM000728, WT_bin_22_GM000225